AGORA2 Clostridium acetobutylicum EA 2018: Terpenoid backbone biosynthesis
Organism: Clostridium acetobutylicum EA 2018
13 reactions and 8 genes.

1. 1-deoxy-D-xylulose 5-phosphate synthase, EC 4.1.3.37
   Glyceraldehyde 3-phosphate + H+ + Pyruvate → CO2 + 1-deoxy-D-xylulose 5-phosphate  (cytosol)
   Genes: 863638.3.2125.peg or 863638.3.3894.peg
   MetaNetX MNXR55306

2. 1-deoxy-D-xylulose reductoisomerase, reversible, EC 1.1.1.267
   1-deoxy-D-xylulose 5-phosphate + H+ + NADPH ⇌ 2-C-methyl-D-erythritol 4-phosphate + NADP+  (cytosol)
   Genes: CEA_RS09230
   MetaNetX MNXR1818

3. 2-C-methyl-D-erythritol 4-phosphate cytidylyltransferase, EC 2.7.7.60
   2-C-methyl-D-erythritol 4-phosphate + CTP + H+ → 4-(cytidine 5-diphospho)-2-C-methyl-D-erythritol + Diphosphate  (cytosol)
   Genes: CEA_RS16275
   MetaNetX MNXR69431

4. 4-(cytidine 5-diphospho)-2-C-methyl-D-erythritol kinase, EC 2.7.1.148
   4-(cytidine 5-diphospho)-2-C-methyl-D-erythritol + ATP → 2-phospho-4-(cytidine 5-diphospho)-2-C-methyl-D-erythritol + ADP + H+  (cytosol)
   Genes: CEA_RS14865
   MetaNetX MNXR1102

5. 2-C-methyl-D-erythritol 2,4-cyclodiphosphate synthase, EC 4.6.1.12
   2-phospho-4-(cytidine 5-diphospho)-2-C-methyl-D-erythritol → 2-C-methyl-D-erythritol 2,4-cyclodiphosphate + CMP  (cytosol)
   Genes: CEA_RS02390
   MetaNetX MNXR3474

6. 2C-methyl-D-erythritol 2,4 cyclodiphosphate dehydratase, EC 1.17.7.1
   2-C-methyl-D-erythritol 2,4-cyclodiphosphate + NADH → 1-hydroxy-2-methyl-2-(E)-butenyl 4-diphosphate + H2O + NAD+  (cytosol)
   Genes: CEA_RS09240
   MetaNetX MNXR55700

7. 1-hydroxy-2-methyl-2-(E)-butenyl 4-diphosphate reductase (dmpp), EC 1.17.1.2
   1-hydroxy-2-methyl-2-(E)-butenyl 4-diphosphate + H+ + NADH → Dimethylallyl diphosphate + H2O + NAD+  (cytosol)
   Genes: CEA_RS09485
   MetaNetX MNXR68731

8. 4-hydroxy-3-methylbut-2-enyl diphosphate reductase (NADP), reversible, EC 1.17.1.2
   1-hydroxy-2-methyl-2-(E)-butenyl 4-diphosphate + H+ + NADPH ⇌ Dimethylallyl diphosphate + H2O + NADP+  (cytosol)
   Genes: CEA_RS09485
   MetaNetX MNXR71767

9. 1-hydroxy-2-methyl-2-(E)-butenyl 4-diphosphate reductase (ipdp), EC 1.17.1.2
   1-hydroxy-2-methyl-2-(E)-butenyl 4-diphosphate + H+ + NADH → H2O + Isopentenyl diphosphate + NAD+  (cytosol)
   Genes: CEA_RS09485
   MetaNetX MNXR55660

10. all-trans-Heptaprenyltransferase, EC 2.5.1.90
   all-trans-Heptaprenyl diphosphate + Isopentenyl diphosphate → all-trans-Octaprenyl diphosphate + Diphosphate  (cytosol)
   MetaNetX MNXR74518

11. trans-hexaprenyltranstransferase, EC 2.5.1.30
   all-trans-Hexaprenyl diphosphate + Isopentenyl diphosphate → all-trans-Heptaprenyl diphosphate + Diphosphate  (cytosol)
   MetaNetX MNXR69238

12. Hexaprenyl-pyrophosphate-synthase, EC 2.5.1.83
   Farnesyl diphosphate + 3 Isopentenyl diphosphate → all-trans-Hexaprenyl diphosphate + 3 Diphosphate  (cytosol)
   MetaNetX MNXR57406

13. isopentenyl-diphosphateNAD(P)+ oxidoreductase, EC 1.17.1.2
   1-hydroxy-2-methyl-2-(E)-butenyl 4-diphosphate + H+ + NADPH → H2O + Isopentenyl diphosphate + NADP+  (cytosol)
   Genes: CEA_RS09485
   MetaNetX MNXR57060

Genes: CEA_RS14865, CEA_RS09485, CEA_RS09230, 863638.3.2125.peg, 863638.3.3894.peg, CEA_RS09240, CEA_RS02390, CEA_RS16275